Path2Models BMID000000140529: Reactions with no subsystem (part 2 of 5)
Organism: Nitrosomonas sp. AL212
666 reactions and 399 genes.

- 2 H2O + 4 ferricytochrome c ⇌ 4 a reduced c-type cytochrome + dioxygen in the intracellular. MNXR61914_i (EC 1.9.3.1), encoded by MetaCyc_GHZ8_361_MONOMER or MetaCyc_GHZ8_362_MONOMER or MetaCyc_GHZ8_366_MONOMER.
- 2 a reduced c-type cytochrome + L-glutamine residue ⇌ an ubiquinol + 2 ferricytochrome c in the intracellular. MNXR61449_i (EC 1.10.2.2), encoded by MetaCyc_GHZ8_2352_MONOMER.
- (S)-dihydroorotate + L-glutamine residue ⇌ an ubiquinol + orotate in the intracellular. MNXR63948_i (EC 1.3.5.2, 1.3.99.11), encoded by MetaCyc_GHZ8_39_MONOMER.
- L-glutamine residue + sn-glycerol 3-phosphate(2-) ⇌ an ubiquinol + glycerone phosphate in the intracellular. MNXR63900_i (EC 1.1.5.3), no gene assigned.
- H2O + pyruvate + L-glutamine residue ⇌ CO(2) + an ubiquinol + acetate in the intracellular. MNXR62394_i (EC 1.2.5.1), encoded by MetaCyc_GHZ8_778_MONOMER.
- beta-D-glucose + L-glutamine residue ⇌ an ubiquinol + D-glucono-1,5-lactone in the intracellular. MNXR61961_i (EC 1.1.5.2), no gene assigned.
- H(+) + NADH(2-) + L-glutamine residue ⇌ an ubiquinol + NAD(+) in the intracellular. MNXR63912_i (EC 1.6.5.3, 1.6.5.9), encoded by MetaCyc_GHZ8_2608_MONOMER.
- H(+) + an ubiquinol + S-adenosyl-L-homocysteine ⇌ S-adenosyl-L-methionine + a demethylated ubiquinol in the intracellular. MNXR21696_i (EC 2.1.1.64), encoded by MetaCyc_GHZ8_1290_MONOMER.
- H(+) + S-adenosyl-L-homocysteine + 5'-deoxyadenosine + L-methionine zwitterion + an unsulfurated sulfur acceptor + 2-methylthio-N-6-isopentyl adenosine-37 tRNA ⇌ 2 S-adenosyl-L-methionine + N-6-isopentyl adenosine-37 tRNA + S-sulfanyl-[acceptor] in the intracellular. MNXR49860_i (EC 2.8.1.-), encoded by MetaCyc_GHZ8_339_MONOMER or MetaCyc_GHZ8_1863_MONOMER.
- an L-cysteine desulfurase + S-sulfanyl-[acceptor] ⇌ an [L-cysteine desulfurase]-S-sulfanyl-L-cysteine + a sulfur acceptor in the intracellular. MNXR49618_i, encoded by MetaCyc_GHZ8_2757_MONOMER.
- L-cysteine zwitterion + an L-cysteine desulfurase ⇌ L-alanine zwitterion + an [L-cysteine desulfurase]-S-sulfanyl-L-cysteine in the intracellular. MNXR24160_i (EC 2.8.1.7), encoded by MetaCyc_GHZ8_2757_MONOMER.
- AMP + an L-cysteine desulfurase + a thiocarboxy-adenylated-[ThiS-Protein] ⇌ an [L-cysteine desulfurase]-S-sulfanyl-L-cysteine + a carboxy-adenylated-[ThiS sulfur-carrier protein] in the intracellular. MNXR22265_i, no gene assigned.
- diphosphate(3-) + a carboxy-adenylated-[ThiS sulfur-carrier protein] ⇌ a ThiS sulfur-carrier protein + ATP in the intracellular. MNXR24017_i (EC 2.7.7.73), no gene assigned.
- 2-iminoacetate + 1-deoxy-D-xylulose 5-phosphate(2-) + a thiocarboxy-adenylated-[ThiS-Protein] ⇌ a ThiS sulfur-carrier protein + 2 H2O + (R,Z)- 2-(2-carboxy-4-methylthiazol-5(2H)-ylidene)ethyl phosphate in the intracellular. MNXR24802_i (EC 2.8.1.10), no gene assigned.
- 2 H(+) + 2-Methyl-4-amino-5-hydroxymethylpyrimidine diphosphate + (R,Z)- 2-(2-carboxy-4-methylthiazol-5(2H)-ylidene)ethyl phosphate ⇌ diphosphate(3-) + CO(2) + thiamine(1+) monophosphate(2-) in the intracellular. MNXR62641_i (EC 2.5.1.3), encoded by MetaCyc_GHZ8_392_MONOMER.
- CoA + pyruvate + NAD(+) ⇌ NADH(2-) + CO(2) + acetyl-CoA(4-) in the intracellular. pyruvate:NAD+ 2-oxidoreductase (CoA-acetylating) (EC 1.2.1.-, 1.2.1.51, 1.2.4.1, 1.8.1.4, 2.3.1.12), encoded by NAL212_1028 or NAL212_1335 or NAL212_1391 or NAL212_1580 or NAL212_1581 or MetaCyc_GHZ8_778_MONOMER.
- acetyl-CoA(4-) + Carboxybiotin-carboxyl-carrier protein ⇌ malonyl-CoA(5-) + Holo-[carboxylase] in the intracellular. Acetyl-CoA:carbon-dioxide ligase (ADP-forming) (EC 6.4.1.2), encoded by NAL212_0382 or NAL212_0383 or NAL212_0786 or NAL212_0980.
- ATP + bicarbonate + Holo-[carboxylase] ⇌ Carboxybiotin-carboxyl-carrier protein + ADP + phosphate in the intracellular. biotin-carboxyl-carrier-protein:carbon-dioxide ligase (ADP-forming) (EC 6.3.4.14), encoded by NAL212_0383 or NAL212_0382 or NAL212_0786 or NAL212_0980.
- (R)-dihydrolipoamide + acetyl-CoA(4-) ⇌ CoA + S-acetyldihydrolipoamide in the intracellular. MNXR55828_i (EC 2.3.1.12), encoded by MetaCyc_GHZ8_1439_MONOMER.
- CoA + a [pyruvate dehydrogenase E2 protein] N6-S-acetyldihydrolipoyl-L-lysine ⇌ a [pyruvate dehydrogenase E2 protein] N6-dihydrolipoyl-L-lysine + acetyl-CoA(4-) in the intracellular. MNXR24111_i (EC 2.3.1.12), encoded by MetaCyc_GHZ8_778_MONOMER or MetaCyc_GHZ8_1439_MONOMER.
- H(+) + NADH(2-) + a [pyruvate dehydrogenase E2 protein] N6-lipoyl-L-lysine ⇌ a [pyruvate dehydrogenase E2 protein] N6-dihydrolipoyl-L-lysine + NAD(+) in the intracellular. MNXR24110_i (EC 1.8.1.4), encoded by MetaCyc_GHZ8_778_MONOMER or MetaCyc_GHZ8_878_MONOMER or MetaCyc_GHZ8_1244_MONOMER or MetaCyc_GHZ8_1489_MONOMER.
- CoA + 2-oxoglutarate + NAD(+) ⇌ NADH(2-) + CO(2) + succinyl-CoA(5-) in the intracellular. 2-Oxoglutarate dehydrogenase complex (EC 1.2.1.52, 1.2.4.2, 1.8.1.4, 2.3.1.61), encoded by NAL212_1028 or NAL212_1335 or NAL212_1391 or NAL212_1781 or NAL212_1782.
- 2 H(+) + 2-oxoglutarate + Enzyme N6-(lipoyl)lysine ⇌ CO(2) + [Dihydrolipoyllysine-residue succinyltransferase] S-succinyldihydrolipoyllysine in the intracellular. 2-oxoglutarate:[dihydrolipoyllysine-residue succinyltransferase]-lipoyllysine 2-oxidoreductase (decarboxylating, acceptor-succinylating) (EC 1.2.4.2), encoded by NAL212_1028 or NAL212_1335 or NAL212_1391 or NAL212_1781 or NAL212_1782.
- NAD(+) + (2R,3S)-3-isopropylmalate(2-) ⇌ NADH(2-) + CO(2) + 4-methyl-2-oxopentanoate in the intracellular. RXN-13158.c (EC 1.1.1.85), encoded by NAL212_0973 or MetaCyc_GHZ8_821_MONOMER.
- H(+) + pyruvate + a [pyruvate dehydrogenase E2 protein] N6-lipoyl-L-lysine ⇌ CO(2) + a [pyruvate dehydrogenase E2 protein] N6-S-acetyldihydrolipoyl-L-lysine in the intracellular. MNXR24112_i (EC 1.2.4.1), encoded by MetaCyc_GHZ8_778_MONOMER or MetaCyc_GHZ8_1438_MONOMER.
- Thiamine diphosphate + a [pyruvate dehydrogenase E2 protein] N6-S-acetyldihydrolipoyl-L-lysine ⇌ a [pyruvate dehydrogenase E2 protein] N6-lipoyl-L-lysine + 2-Hydroxyethyl-ThPP in the intracellular. MNXR62612_i, encoded by MetaCyc_GHZ8_778_MONOMER or MetaCyc_GHZ8_1438_MONOMER.
- pyruvate + 2-Hydroxyethyl-ThPP ⇌ H(+) + 2-acetyllactate + Thiamine diphosphate in the intracellular. 2-Acetolactate pyruvate-lyase (carboxylating) (EC 2.2.1.6), encoded by NAL212_2184 or NAL212_2185.
- H(+) + 2-acetyllactate + an oxidized electron acceptor ⇌ CO(2) + butane-2,3-dione + AH2 in the intracellular. MNXR63289_i, no gene assigned.
- AH2 + 2-dehydro-D-gluconate ⇌ D-gluconate + an oxidized electron acceptor in the intracellular. D-Gluconate:acceptor 2-oxidoreductase (EC 1.1.99.3), encoded by MetaCyc_GHZ8_2457_MONOMER.
- 2 H2O + linoleate + an oxidized electron acceptor ⇌ AH2 + oleate + dioxygen in the intracellular. MNXR58323_i (EC 1.14.19.-, 1.14.19.6), encoded by MetaCyc_GHZ8_1303_MONOMER or MetaCyc_GHZ8_2760_MONOMER.
- H2O + 3-demethylubiquinol-8 + an oxidized electron acceptor ⇌ 5-methoxy-2-methyl-3-octaprenylhydroquinone + AH2 + dioxygen in the intracellular. MNXR62055_i (EC 1.14.-.-), encoded by MetaCyc_GHZ8_469_MONOMER.
- H(+) + 5-methoxy-2-methyl-3-octaprenylhydroquinone + S-adenosyl-L-homocysteine ⇌ S-adenosyl-L-methionine + 6-methoxy-2-octaprenylhydroquinone in the intracellular. MNXR36762_i (EC 2.1.1.201), encoded by MetaCyc_GHZ8_2207_MONOMER.
- H2O + NADP(+) + 6-methoxy-2-octaprenylhydroquinone ⇌ H(+) + 2-methoxy-6-(all-trans-octaprenyl)phenol + dioxygen + NADPH in the intracellular. MNXR36761_i (EC 1.14.13.-), encoded by MetaCyc_GHZ8_1585_MONOMER.
- 2 H(+) + 2 superoxide ⇌ hydrogen peroxide + dioxygen in the intracellular. superoxide:superoxide oxidoreductase (EC 1.15.1.1), encoded by MetaCyc_GHZ8_1408_MONOMER.
- H(+) + nitrite + pyruvate ⇌ pyruvate oxime + dioxygen in the intracellular. MNXR22558_i, no gene assigned.
- pyruvate + hydroxylamine ⇌ H2O + pyruvate oxime in the intracellular. MNXR22557_i, no gene assigned.
- 5,6,7,8-tetrahydrobiopterin + dioxygen + L-phenylalanine ⇌ 4a-hydroxytetrahydrobiopterin + L-tyrosine zwitterion in the intracellular. L-phenylalanine,tetrahydrobiopterin:oxygen oxidoreductase(4-hydroxylating) (EC 1.14.16.1), no gene assigned.
- 4a-hydroxytetrahydrobiopterin ⇌ H2O + 7,8-dihydrobiopterin in the intracellular. MNXR37718_i (EC 4.2.1.96), encoded by MetaCyc_GHZ8_2889_MONOMER.
- 5,6,7,8-tetrahydrobiopterin + NAD(+) ⇌ H(+) + NADH(2-) + 7,8-dihydrobiopterin in the intracellular. MNXR37719_i (EC 1.5.1.-), no gene assigned.
- 3 H(+) + 2 NADH(2-) + L-histidine zwitterion ⇌ L-histidinol(1+) + H2O + 2 NAD(+) in the intracellular. L-Histidinol:NAD+ oxidoreductase (EC 1.1.1.23), encoded by NAL212_1548 or MetaCyc_GHZ8_1406_MONOMER.
- H(+) + NADH(2-) + 3,24-dioxocholest-4-en-26-oyl-CoA ⇌ NAD(+) + 24-hydroxy-3-oxocholest-4-en-26-oyl-CoA in the intracellular. MNXR22320_i (EC 1.1.1.35), encoded by MetaCyc_GHZ8_1853_MONOMER.
- H(+) + NADH(2-) + 3,22-dioxochol-4-en-24-oyl-CoA ⇌ NAD(+) + 22-hydroxy-3-oxochol-4-en-24-oyl-CoA in the intracellular. MNXR22324_i (EC 1.1.1.35), encoded by MetaCyc_GHZ8_1853_MONOMER.
- H(+) + NADH(2-) + acetoacetyl-CoA ⇌ (S)-3-hydroxybutanoyl-CoA(4-) + NAD(+) in the intracellular. MNXR62429_i (EC 1.1.1.35), encoded by MetaCyc_GHZ8_1853_MONOMER.
- H(+) + NADH(2-) + 3-[(3aS,4S,5R,7aS)-5-hydroxy-7a-methyl-1-oxo-octahydro-1H-inden-4-yl]-3-oxopropanoyl-CoA ⇌ NAD(+) + 3-[(3aS,4S,5R,7aS)-5-hydroxy-7a-methyl-1-oxo-octahydro-1H-inden-4-yl]-3-hydroxypropanoyl-CoA in the intracellular. MNXR22345_i (EC 1.1.1.35), encoded by MetaCyc_GHZ8_1853_MONOMER.
- H2O + (2E)-3-[(3aS,4S,5R,7aS)-5-hydroxy-7a-methyl-1-oxo-octahydro-1H-inden-4-yl]prop-2-enoyl-CoA ⇌ 3-[(3aS,4S,5R,7aS)-5-hydroxy-7a-methyl-1-oxo-octahydro-1H-inden-4-yl]-3-hydroxypropanoyl-CoA in the intracellular. MNXR22344_i (EC 4.2.1.-), no gene assigned.
- H(+) + NADH(2-) + 4-hydroxybenzoyl-acetyl-CoA ⇌ 3-(4-hydroxyphenyl)-3-hydroxy-propionyl-CoA + NAD(+) in the intracellular. MNXR21331_i (EC 1.1.1.35), encoded by MetaCyc_GHZ8_1853_MONOMER.
- H(+) + NADH(2-) + 3-oxohexanoyl-CoA ⇌ (S)-3-hydroxyhexanoyl-CoA + NAD(+) in the intracellular. MNXR62629_i (EC 1.1.1.35), encoded by MetaCyc_GHZ8_1853_MONOMER.
- H(+) + NADH(2-) + 3-oxodecanoyl-CoA ⇌ (S)-3-hydroxydecanoyl-CoA + NAD(+) in the intracellular. MNXR62610_i (EC 1.1.1.35), encoded by MetaCyc_GHZ8_1853_MONOMER.
- H(+) + NADH(2-) + 3-oxo-fatty acyl-CoA(4-) ⇌ a (3S)-3-hydroxyacyl-CoA + NAD(+) in the intracellular. MNXR61444_i (EC 1.1.1.211, 1.1.1.35), encoded by MetaCyc_GHZ8_1853_MONOMER.
- H2O + a trans-2-enoyl-CoA ⇌ a (3S)-3-hydroxyacyl-CoA in the intracellular. MNXR20333_i (EC 4.2.1.17, 4.2.1.74), encoded by MetaCyc_GHZ8_1853_MONOMER.
- a (3R)-3-hydroxyacyl-CoA ⇌ a (3S)-3-hydroxyacyl-CoA in the intracellular. MNXR20609_i (EC 5.1.2.3), encoded by MetaCyc_GHZ8_1853_MONOMER.
- H2O + 2 NAD(+) + UDP-N-acetyl-alpha-D-mannosamine ⇌ 3 H(+) + 2 NADH(2-) + UDP-N-acetyl-beta-D-mannosaminouronate in the intracellular. MNXR64215_i (EC 1.1.1.-), no gene assigned.
- H(+) + UDP + beta-D-ManNAcA-(1->4)-alpha-D-GlcNAc-1-diphospho-ditrans,octacis-undecaprenol ⇌ N-acetyl-D-glucosaminyldiphospho-ditrans,octacis-undecaprenol + UDP-N-acetyl-beta-D-mannosaminouronate in the intracellular. MNXR56888_i (EC 2.4.1.180), no gene assigned.
- UDP-N-acetyl-alpha-D-glucosamine(2-) + ditrans,octacis-undecaprenyl phosphate ⇌ N-acetyl-D-glucosaminyldiphospho-ditrans,octacis-undecaprenol + UMP(2-) in the intracellular. UDP-N-acetyl-D-glucosamine:undecaprenyl-phosphate N-acetyl-D-glucosamine phosphotransferase (EC 2.7.8.33), encoded by MetaCyc_GHZ8_1560_MONOMER.
- ditrans,octacis-undecaprenyl phosphate + UDP-N-acetylmuramoyl-L-alanyl-γ-D-glutamyl-L-lysyl-D-alanine ⇌ N-acetylmuramoyl-L-alanyl-γ-D-glutamyl-L-lysyl- D-alanyl-diphosphoundecaprenol + UMP(2-) in the intracellular. MNXR37391_i (EC 2.7.8.13), encoded by MetaCyc_GHZ8_71_MONOMER.
- H(+) + N-acetylmuramoyl-L-alanyl-D-glutamyl-L-lysyl-D-alanine-diphosphoundecaprenyl-N-acetylglucosamine + UDP ⇌ N-acetylmuramoyl-L-alanyl-γ-D-glutamyl-L-lysyl- D-alanyl-diphosphoundecaprenol + UDP-N-acetyl-alpha-D-glucosamine(2-) in the intracellular. MNXR62354_i (EC 2.4.1.227), encoded by MetaCyc_GHZ8_74_MONOMER.
- H(+) + N-acetylglucosamine--N-acetylmuramyl-(pentapeptide) pyrophosphoryl-decaprenol + UDP ⇌ N-acetylmuramoyl-pentapeptide-diphospho-decaprenol + UDP-N-acetyl-alpha-D-glucosamine(2-) in the intracellular. MNXR62270_i (EC 2.4.1.227), encoded by MetaCyc_GHZ8_74_MONOMER.
- UDP-N-acetylmuramoyl-L-alanyl-D-glutamyl-6-carboxy-L-lysyl-D-alanyl-D-alanine + trans,octacis-decaprenyl phosphate ⇌ N-acetylmuramoyl-pentapeptide-diphospho-decaprenol + UMP(2-) in the intracellular. MNXR62269_i (EC 2.7.8.-), encoded by MetaCyc_GHZ8_71_MONOMER.
- UDP-N-acetylmuramoyl-L-alanyl-gamma-D-glutamyl-L-lysyl-D-alanyl-D-alanine(3-) + ditrans,octacis-undecaprenyl phosphate ⇌ undecaprenyldiphosphonato-N-acetylmuramoyl-L-alanyl-D-gamma-glutamyl-L-lysyl-D-alanyl-D-alanine + UMP(2-) in the intracellular. MNXR36198_i (EC 2.7.8.13), encoded by MetaCyc_GHZ8_71_MONOMER.
- UMP(2-) + H2O ⇌ uridine + phosphate in the intracellular. RXN-14025, encoded by MetaCyc_GHZ8_1755_MONOMER.
- H2O + uridine ⇌ uracil + aldehydo-D-ribose in the intracellular. MNXR6175_i (EC 3.2.2.3), no gene assigned.
- H2O + cytidine ⇌ aldehydo-D-ribose + cytosine in the intracellular. MNXR5507_i (EC 3.2.2.-), no gene assigned.
- beta-D-ribose ⇌ aldehydo-D-ribose in the intracellular. MNXR24255_i, no gene assigned.
- H2O + adenosine ⇌ adenine + aldehydo-D-ribose in the intracellular. MNXR20082_i (EC 3.2.2.7), no gene assigned.
- 2 H(+) + an epoxyqueuosine34 in tRNA + adenine + L-methionine zwitterion ⇌ a 7-aminomethyl-7-deazaguanosine34 in tRNA + S-adenosyl-L-methionine in the intracellular. MNXR24120_i (EC 2.4.99.17), encoded by MetaCyc_GHZ8_908_MONOMER.
- 7-ammoniomethyl-7-deazaguanine + a guanine34 in tRNA ⇌ a 7-aminomethyl-7-deazaguanosine34 in tRNA + guanine in the intracellular. MNXR63854_i (EC 2.4.2.29), encoded by MetaCyc_GHZ8_909_MONOMER.
- H(+) + queuine + a guanine34 in tRNA ⇌ guanine + queuosine at position 34 of a tRNA in the intracellular. MNXR62085_i (EC 2.4.2.29), encoded by MetaCyc_GHZ8_909_MONOMER.
- an epoxyqueuosine34 in tRNA ⇌ queuosine at position 34 of a tRNA in the intracellular. MNXR49556_i, encoded by MetaCyc_GHZ8_2228_MONOMER.
- S-adenosyl-L-homocysteine + a methylated methyl acceptor ⇌ S-adenosyl-L-methionine + a demethylated methyl acceptor in the intracellular. MNXR49698_i (EC 2.1.1.-), no gene assigned.
- S-adenosyl-L-homocysteine + N7-methylguanine46 in tRNA ⇌ guanine46 in tRNA + S-adenosyl-L-methionine in the intracellular. MNXR24845_i (EC 2.1.1.33), encoded by MetaCyc_GHZ8_1251_MONOMER.
- S-adenosyl-L-homocysteine + malonyl-CoA methyl ester ⇌ S-adenosyl-L-methionine + malonyl-CoA in the intracellular. MNXR62389_i (EC 2.1.1.197), no gene assigned.
- H(+) + ADP + phosphate + malonyl-CoA ⇌ acetyl-CoA(4-) + ATP + bicarbonate in the intracellular. MNXR61852_i (EC 6.4.1.2), encoded by MetaCyc_GHZ8_219_MONOMER or MetaCyc_GHZ8_631_MONOMER or MetaCyc_GHZ8_828_MONOMER.
- oxaloacetate + phosphate ⇌ bicarbonate + phosphoenolpyruvate in the intracellular. MNXR6776_i (EC 4.1.1.31), encoded by MetaCyc_GHZ8_286_MONOMER.
- H(+) + a carboxylated-biotinylated [BCCP dimer] + ADP + phosphate ⇌ ATP + bicarbonate + a biotinylated [BCCP dimer] in the intracellular. MNXR20175_i (EC 6.3.4.14), encoded by MetaCyc_GHZ8_220_MONOMER.
- 2 H(+) + carbamoyl phosphate(2-) + 2 ADP + phosphate ⇌ NH4(+) + 2 ATP + bicarbonate in the intracellular. R07641 (EC 6.3.4.16, 6.3.5.5), encoded by MetaCyc_GHZ8_1935_MONOMER.
- H(+) + NH4(+) ⇌ NH4(+) in the intracellular. MNXR24226_i, no gene assigned.
- H(+) + S-adenosyl-L-homocysteine + H2O ⇌ NH4(+) + S-inosyl-L-homocysteine zwitterion in the intracellular. S-Adenosyl-L-homocysteine aminohydrolase (EC 3.5.4.28), encoded by MetaCyc_GHZ8_1291_MONOMER.
- H2O + monocarboxylic acid amide ⇌ H(+) + NH4(+) + fatty acid anion in the intracellular. Monocarboxylic acid amide amidohydrolase (EC 3.5.1.4), encoded by MetaCyc_GHZ8_110_MONOMER.
- H(+) + fatty acid anion + a primary alcohol ⇌ carboxylic ester + H2O in the intracellular. Carboxylic-ester hydrolase (EC 3.1.1.1), encoded by MetaCyc_GHZ8_1028_MONOMER or MetaCyc_GHZ8_1432_MONOMER.
- H2O + N-acyl-L-aspartic acid ⇌ L-aspartate(1-) + fatty acid anion in the intracellular. N-Acyl-L-aspartate amidohydrolase (EC 3.5.1.15), encoded by MetaCyc_GHZ8_549_MONOMER or MetaCyc_GHZ8_1430_MONOMER.
- H2O + an acyl-homoserine lactone ⇌ homoserinium lactone + fatty acid anion in the intracellular. MNXR54793_i (EC 3.5.1.97), encoded by MetaCyc_GHZ8_1062_MONOMER.
- H2O + N-(3-oxohexanoyl)homoserine lactone ⇌ 3-oxohexanoate + homoserinium lactone in the intracellular. MNXR62137_i (EC 3.5.1.97), encoded by MetaCyc_GHZ8_1062_MONOMER.
- H2O + N-butyryl-L-homoserine lactone ⇌ homoserinium lactone + butyrate in the intracellular. MNXR62136_i (EC 3.5.1.97), encoded by MetaCyc_GHZ8_1062_MONOMER.
- H2O + AAI ⇌ 3-oxooctanoate + homoserinium lactone in the intracellular. MNXR62138_i (EC 3.5.1.97), encoded by MetaCyc_GHZ8_1062_MONOMER.
- H2O + N-(3-oxododecanoyl)homoserine lactone ⇌ homoserinium lactone + 3-oxododecanoate in the intracellular. MNXR20810_i (EC 3.5.1.97), encoded by MetaCyc_GHZ8_1062_MONOMER.
- H2O + VAI-2 ⇌ homoserinium lactone + octanoate in the intracellular. MNXR20813_i (EC 3.5.1.97), no gene assigned.
- H2O + HAI-1 ⇌ homoserinium lactone + (R)-3-hydroxybutanoate in the intracellular. MNXR20809_i (EC 3.5.1.97), no gene assigned.
- diphosphate(3-) + AMP + octanoyl-CoA(4-) ⇌ CoA + ATP + octanoate in the intracellular. MNXR2041_i (EC 6.2.1.2, 6.2.1.3), no gene assigned.
- ATP + octanoate + holo-[acyl-carrier protein] ⇌ diphosphate(3-) + AMP + an octanoyl-[acp] in the intracellular. MNXR37668_i (EC 6.2.1.20), encoded by MetaCyc_GHZ8_143_MONOMER.
- holo-[acyl-carrier protein] + a [glycine-cleavage complex H protein] N6-octanoyl-L-lysine ⇌ an octanoyl-[acp] + glycine cleavage system lipoyl carrier in the intracellular. MNXR62757_i (EC 2.3.1.181), encoded by MetaCyc_GHZ8_2197_MONOMER.
- H(+) + NADH(2-) + a trans oct-2-enoyl-[acp] ⇌ an octanoyl-[acp] + NAD(+) in the intracellular. MNXR23950_i (EC 1.3.1.9), encoded by MetaCyc_GHZ8_2017_MONOMER.
- H(+) + an octanoyl-[acp] + malonyl-CoA ⇌ CoA + CO(2) + a 3-oxo-decanoyl-[acp] in the intracellular. MNXR63794_i (EC 2.3.1.41), encoded by MetaCyc_GHZ8_507_MONOMER.
- H(+) + NADPH + a 3-oxo-decanoyl-[acp] ⇌ NADP(+) + an (R)-3-hydroxydecanoyl-[acp] in the intracellular. MNXR23871_i (EC 1.1.1.100), encoded by MetaCyc_GHZ8_509_MONOMER.
- H2O + a trans-Δ2-decenoyl-[acp] ⇌ an (R)-3-hydroxydecanoyl-[acp] in the intracellular. MNXR20342_i (EC 4.2.1.59), no gene assigned.
- H(+) + a cis-delta13-3-oxo-C32:1-[acp] + NADPH ⇌ a cis-delta13-3-hydroxyC32:1-[acp] + NADP(+) in the intracellular. MNXR64039_i (EC 1.1.1.100), encoded by MetaCyc_GHZ8_509_MONOMER.
- H(+) + a cis-delta15-3-oxo-C34:1-[acp] + NADPH ⇌ a cis-delta15-3-hydroxyC34:1-[acp] + NADP(+) in the intracellular. MNXR64051_i (EC 1.1.1.100), encoded by MetaCyc_GHZ8_509_MONOMER.
- H(+) + a cis,cis-delta19,37-3-oxo-C56:2-[acp] + NADPH ⇌ a cis,cis-delta19,37-3-hydroxy-C56:2-[acp] + NADP(+) in the intracellular. MNXR64059_i (EC 1.1.1.100), encoded by MetaCyc_GHZ8_509_MONOMER or MetaCyc_GHZ8_664_MONOMER or MetaCyc_GHZ8_1379_MONOMER.
- H(+) + a cis,cis-delta15,27-3-oxo-C46:2-[acp] + NADPH ⇌ a cis,cis-delta15,27-3-hydroxyC46:2-[acp] + NADP(+) in the intracellular. MNXR64065_i (EC 1.1.1.100), encoded by MetaCyc_GHZ8_509_MONOMER or MetaCyc_GHZ8_664_MONOMER or MetaCyc_GHZ8_1379_MONOMER.
- H(+) + a cis,cis-delta9,27-3-oxo-C46:2-[acp] + NADPH ⇌ a cis,cis-delta9,27-3-hydroxyC46:2-[acp] + NADP(+) in the intracellular. MNXR64073_i (EC 1.1.1.100), encoded by MetaCyc_GHZ8_509_MONOMER or MetaCyc_GHZ8_664_MONOMER or MetaCyc_GHZ8_1379_MONOMER.
- H(+) + a cis-delta7-3-oxo-C26:1-[acp] + NADPH ⇌ a cis-delta7-3-hydroxyC26:1-[acp] + NADP(+) in the intracellular. MNXR64052_i (EC 1.1.1.100), encoded by MetaCyc_GHZ8_509_MONOMER.
- H(+) + a 3-oxo-cis-Δ5-dodecenoyl-[acp] + NADPH ⇌ a 3R-hydroxy cis Δ5-dodecenoyl-[acp] + NADP(+) in the intracellular. MNXR24130_i (EC 1.1.1.100), encoded by MetaCyc_GHZ8_509_MONOMER or MetaCyc_GHZ8_664_MONOMER or MetaCyc_GHZ8_1379_MONOMER.
- a trans-Δ3-cis-Δ5-dodecenoyl-[acp] + H2O ⇌ a 3R-hydroxy cis Δ5-dodecenoyl-[acp] in the intracellular. MNXR24131_i (EC 4.2.1.59), no gene assigned.
- H(+) + a cis,cis-delta13,31-3-oxo-C50:2-[acp] + NADPH ⇌ a cis,cis-delta13,31-3-hydroxy C50:2-[acp] + NADP(+) in the intracellular. MNXR64011_i (EC 1.1.1.100), encoded by MetaCyc_GHZ8_509_MONOMER or MetaCyc_GHZ8_664_MONOMER or MetaCyc_GHZ8_1379_MONOMER.
- H(+) + NADPH + a 3-oxo-octanoyl-[acp] ⇌ a (R)-3-hydroxyoctanoyl-[acp] + NADP(+) in the intracellular. MNXR23868_i (EC 1.1.1.100), encoded by MetaCyc_GHZ8_509_MONOMER.
- H2O + a trans oct-2-enoyl-[acp] ⇌ a (R)-3-hydroxyoctanoyl-[acp] in the intracellular. MNXR20007_i (EC 4.2.1.59), no gene assigned.
- H(+) + a cis,cis-delta9,21-3-oxo-C40:2-[acp] + NADPH ⇌ a cis,cis-delta9,21-3-hydroxyC40:2-[acp] + NADP(+) in the intracellular. MNXR64037_i (EC 1.1.1.100), encoded by MetaCyc_GHZ8_509_MONOMER or MetaCyc_GHZ8_664_MONOMER or MetaCyc_GHZ8_1379_MONOMER.
- H(+) + a cis,cis-delta17,35-3-oxo-C54:2-[acp] + NADPH ⇌ a cis,cis-delta17,35-3-hydroxyC54:2-[acp] + NADP(+) in the intracellular. MNXR64025_i (EC 1.1.1.100), encoded by MetaCyc_GHZ8_509_MONOMER or MetaCyc_GHZ8_664_MONOMER or MetaCyc_GHZ8_1379_MONOMER.
- H(+) + a cis,cis-delta5,17-3-oxo-C36:2-[acp] + NADPH ⇌ a cis,cis-delta5,17-3-hydroxyC36:2[acp] + NADP(+) in the intracellular. MNXR64058_i (EC 1.1.1.100), encoded by MetaCyc_GHZ8_509_MONOMER or MetaCyc_GHZ8_664_MONOMER or MetaCyc_GHZ8_1379_MONOMER.
- H(+) + a cis,cis-delta11,23-3-oxo-C42:2-[acp] + NADPH ⇌ a cis,cis-delta11,23-3-hydroxyC42:2-[acp] + NADP(+) in the intracellular. MNXR64075_i (EC 1.1.1.100), encoded by MetaCyc_GHZ8_509_MONOMER or MetaCyc_GHZ8_664_MONOMER or MetaCyc_GHZ8_1379_MONOMER.
- H(+) + NADPH + acetoacetyl-CoA ⇌ (R)-3-hydroxybutanoyl-CoA(4-) + NADP(+) in the intracellular. MNXR63284_i (EC 1.1.1.36), encoded by MetaCyc_GHZ8_509_MONOMER.
- (4S)-4-hydroxy-2,3,4,5-tetrahydro-(2S)-dipicolinate + NADPH + H(+) ⇌ (S)-2,3,4,5-tetrahydrodipicolinate(2-) + NADP(+) + H2O in the intracellular. RXN-14014, encoded by MetaCyc_GHZ8_2702_MONOMER.
- (1R,2R)-cyclohexa-3,5-diene-1,2-diol + NADP(+) ⇌ H(+) + catechol + NADPH in the intracellular. trans-1,2-dihydrobenzene-1,2-diol:NADP+ oxidoreductase (EC 1.3.1.20), encoded by MetaCyc_GHZ8_240_MONOMER.
- nicotine N(1')-oxide + H2O + NADP(+) ⇌ (S)-nicotine + dioxygen + NADPH in the intracellular. MNXR12304_i (EC 1.14.13.8), encoded by MetaCyc_GHZ8_2141_MONOMER.
- a 7,8-dihydroxy-long-chain acyl-[acp]: + dioxygen + a reduced flavodoxin ⇌ 7-oxoheptanoyl-[acyl-carrier-protein]: + an n-alkanal + 2 H2O + an oxidized flavodoxin in the intracellular. RXN-13991, no gene assigned.
- acyl-[acyl-carrier protein] + 2 a reduced flavodoxin + 3 dioxygen ⇌ a pimelyl-[acp] + an n-alkanal + 2 an oxidized flavodoxin + 3 H2O + H(+) in the intracellular. RXN-13834, no gene assigned.
- 7-oxoheptanoyl-[acyl-carrier-protein]: + an oxidized flavodoxin + H2O ⇌ a pimelyl-[acp] + a reduced flavodoxin + H(+) in the intracellular. RXN-13837, no gene assigned.
- H(+) + a pimelyl-[acp] + L-alanine zwitterion ⇌ 8-amino-7-oxononanoic acid zwitterion + CO(2) + holo-[acyl-carrier protein] in the intracellular. MNXR37414_i (EC 2.3.1.47), encoded by MetaCyc_GHZ8_146_MONOMER or MetaCyc_GHZ8_1027_MONOMER.
- diphosphate(3-) + AMP + a palmitoyl-[acp] ⇌ palmitate + ATP + holo-[acyl-carrier protein] in the intracellular. MNXR62885_i (EC 6.2.1.20), no gene assigned.
- ATP + myristate + holo-[acyl-carrier protein] ⇌ diphosphate(3-) + AMP + a myristoyl-[acp] in the intracellular. MNXR62884_i (EC 6.2.1.20), no gene assigned.
- H(+) + NADH(2-) + a trans tetradec-2-enoyl-[acp] ⇌ a myristoyl-[acp] + NAD(+) in the intracellular. MNXR23953_i (EC 1.3.1.9), no gene assigned.
- H(+) + a myristoyl-[acp] + malonyl-CoA ⇌ CoA + CO(2) + a 3-oxo-palmitoyl-[acp] in the intracellular. MNXR63797_i (EC 2.3.1.41), encoded by MetaCyc_GHZ8_507_MONOMER.
- CO(2) + a 3-oxo-palmitoyl-[acp] + holo-[acyl-carrier protein] ⇌ a myristoyl-[acp] + a malonyl-[acp] in the intracellular. MNXR37885_i (EC 2.3.1.41), no gene assigned.
- a palmitoyl-[acp] + a malonyl-[acp] ⇌ a 3-oxo-stearoyl-[acp] + CO(2) + holo-[acyl-carrier protein] in the intracellular. RXN3O-1803, encoded by MetaCyc_GHZ8_507_MONOMER.
- H(+) + a palmitoyl-[acp] + malonyl-CoA ⇌ a 3-oxo-stearoyl-[acp] + CoA + CO(2) in the intracellular. MNXR63788_i (EC 2.3.1.41), encoded by MetaCyc_GHZ8_507_MONOMER.
- 2 H(+) + L-2-amino-3-oxobutanoate ⇌ ammonioacetone + CO(2) in the intracellular. R03758 (EC 1.1.1.103), no gene assigned.
- H(+) + glycine + succinyl-CoA ⇌ CoA + CO(2) + 5-aminolevulinate in the intracellular. MNXR61836_i (EC 2.3.1.37), encoded by MetaCyc_GHZ8_1027_MONOMER.
- NADH(2-) + 3-ammonio-2-oxopropyl phosphate(1-) + CO(2) ⇌ 4-(phosphonooxy)-L-threonine + NAD(+) in the intracellular. 4-(phosphonooxy)threonine:NAD oxidoreductase (EC 1.1.1.262), encoded by MetaCyc_GHZ8_671_MONOMER.
- H(+) + NADH(2-) + 3-chlorobenzaldehyde ⇌ NAD(+) + 3-chlorobenzyl alcohol in the intracellular. MNXR10135_i (EC 1.1.1.90), encoded by MetaCyc_GHZ8_2572_MONOMER.
- H(+) + NADH(2-) + an aromatic aldehyde ⇌ phenol + NAD(+) in the intracellular. MNXR61882_i (EC 1.1.1.90), encoded by MetaCyc_GHZ8_2572_MONOMER.
- H2O + phenyl acetate ⇌ H(+) + acetate + phenol in the intracellular. phenyl acetate acetylhydrolase (EC 3.1.1.2), encoded by MetaCyc_GHZ8_948_MONOMER.
- H(+) + phenol + sulfate ⇌ aryl sulfate + H2O in the intracellular. aryl-sulfate sulfohydrolase (EC 3.1.6.1), encoded by MetaCyc_GHZ8_1891_MONOMER.
- acetoacetate + acetyl-CoA(4-) ⇌ acetate + acetoacetyl-CoA in the intracellular. MNXR61850_i (EC 2.8.3.-), encoded by MetaCyc_GHZ8_1508_MONOMER or MetaCyc_GHZ8_1519_MONOMER.
- acetoacetate + butanoyl-CoA ⇌ butyrate + acetoacetyl-CoA in the intracellular. MNXR61623_i (EC 2.8.3.9), encoded by MetaCyc_GHZ8_1508_MONOMER or MetaCyc_GHZ8_1519_MONOMER.